One subsystem of model_spneumoniaeR6 (BioSystemsUM/biomeneco), a genome-scale metabolic model of an organism or community that the file does not name: 46 reactions and 41 genes.

- dAMP + ATP <=> ADP + dADP in the cytoplasmic. ATP+dAMP<=>ADP+dADP (EC 2.7.4.11, 2.7.4.3), encoded by adk. KEGG R01547.
- NH3 + ATP + CO2 => ADP + Carbamoyl phosphate in the cytoplasmic. ATP+NH3+CO2=>ADP+Carbamoylphosphate (EC 2.7.2.2), encoded by arcC. KEGG R00150.
- GTP + Thioredoxin => H2O + dGTP + Thioredoxin disulfide in the cytoplasmic. GTP+Thioredoxin=>dGTP+Thioredoxindisulfide+H2O (EC 1.17.4.2), encoded by nrdD. KEGG R02020.
- H2O + dGTP => dGMP + Diphosphate in the cytoplasmic. dGTP+H2O=>dGMP+Diphosphate (EC 3.6.1.19), encoded by spr1695. KEGG R01855.
- dGMP + ATP <=> dGDP + ADP in the cytoplasmic. ATP+dGMP<=>ADP+dGDP (EC 2.7.4.12, 2.7.4.8), encoded by gmk. KEGG R02090.
- ATP + Thioredoxin => H2O + dATP + Thioredoxin disulfide in the cytoplasmic. ATP+Thioredoxin=>dATP+Thioredoxindisulfide+H2O (EC 1.17.4.2), encoded by nrdD. KEGG R02014.
- Thioredoxin + ADP => H2O + Thioredoxin disulfide + dADP in the cytoplasmic. Thioredoxin+ADP=>dADP+Thioredoxindisulfide+H2O (EC 1.17.4.1), encoded by nrdE and nrdF. KEGG R02017.
- Thioredoxin + GDP => H2O + dGDP + Thioredoxin disulfide in the cytoplasmic. GDP+Thioredoxin=>dGDP+Thioredoxindisulfide+H2O (EC 1.17.4.1), encoded by nrdE and nrdF. KEGG R02019.
- ATP + D-Ribose 5-phosphate => 5-Phospho-alpha-D-ribose 1-diphosphate + AMP in the cytoplasmic. ATP+D-Ribose5-phosphate=>AMP+5-Phospho-alpha-D-ribose1-diphosphate (EC 2.7.6.1), encoded by prsA or prs. KEGG R01049.
- 5-Phospho-alpha-D-ribose 1-diphosphate + Guanine => GMP + Diphosphate in the cytoplasmic. Guanine+5-Phospho-alpha-D-ribose1-diphosphate=>GMP+Diphosphate (EC 2.4.2.8), encoded by hgt. KEGG R01229.
- H+ + GMP + NADPH => NADP+ + NH3 + IMP in the cytoplasmic. GMP+NADPH+H+=>IMP+NH3+NADP+ (EC 1.7.1.7), encoded by guaC. KEGG R01134.
- L-Aspartate + GTP + IMP => N6-(1,2-Dicarboxyethyl)-AMP + Orthophosphate + GDP in the cytoplasmic. GTP+IMP+L-Aspartate=>GDP+Orthophosphate+N6-(1,2-Dicarboxyethyl)-AMP (EC 6.3.4.4), encoded by purA. KEGG R01135.
- N6-(1,2-Dicarboxyethyl)-AMP => AMP + Fumarate in the cytoplasmic. N6-(1,2-Dicarboxyethyl)-AMP=>Fumarate+AMP (EC 4.3.2.2), encoded by purB. KEGG R01083.
- 1-(5'-Phosphoribosyl)-5-amino-4-(N-succinocarboxamide)-imidazole <=> Fumarate + 1-(5'-Phosphoribosyl)-5-amino-4-imidazolecarboxamide in the cytoplasmic. 1-(5'-Phosphoribosyl)-5-amino-4-(N-succinocarboxamide)-imidazole<=>Fumarate+1-(5'-Phosphoribosyl)-5-amino-4-imidazolecarboxamide (EC 4.3.2.2), encoded by purB. KEGG R04559.
- 10-Formyltetrahydrofolate + 1-(5'-Phosphoribosyl)-5-amino-4-imidazolecarboxamide => Tetrahydrofolate + 1-(5'-Phosphoribosyl)-5-formamido-4-imidazolecarboxamide in the cytoplasmic. 10-Formyltetrahydrofolate+1-(5'-Phosphoribosyl)-5-amino-4-imidazolecarboxamide=>Tetrahydrofolate+1-(5'-Phosphoribosyl)-5-formamido-4-imidazolecarboxamide (EC 2.1.2.3), encoded by purH. KEGG R04560.
- 1-(5'-Phosphoribosyl)-5-formamido-4-imidazolecarboxamide => H2O + IMP in the cytoplasmic. 1-(5'-Phosphoribosyl)-5-formamido-4-imidazolecarboxamide=>IMP+H2O (EC 2.1.2.3, 3.5.4.10), encoded by purH. KEGG R01127.
- H2O + IMP => Orthophosphate + Inosine in the cytoplasmic. IMP+H2O=>Inosine+Orthophosphate (EC 3.1.3.5), encoded by spr1057. KEGG R01126.
- Orthophosphate + Inosine <=> alpha-D-Ribose 1-phosphate + Hypoxanthine in the cytoplasmic. Inosine+Orthophosphate<=>Hypoxanthine+alpha-D-Ribose1-phosphate (EC 2.4.2.1, 2.4.2.15), encoded by pnp or deoD. KEGG R01863.
- Diphosphate + IMP <=> 5-Phospho-alpha-D-ribose 1-diphosphate + Hypoxanthine in the cytoplasmic. IMP+Diphosphate<=>Hypoxanthine+5-Phospho-alpha-D-ribose1-diphosphate (EC 2.4.2.8), encoded by hgt. KEGG R01132.
- H2O + 5-Phospho-alpha-D-ribose 1-diphosphate + L-Glutamine => 5-Phosphoribosylamine + L-Glutamate + Diphosphate in the cytoplasmic. L-Glutamine+5-Phospho-alpha-D-ribose1-diphosphate+H2O=>5-Phosphoribosylamine+Diphosphate+L-Glutamate (EC 2.4.2.14), encoded by purF. KEGG R01072.
- 5-Phosphoribosylamine + ATP + Glycine => 5'-Phosphoribosylglycinamide + Orthophosphate + ADP in the cytoplasmic. ATP+5-Phosphoribosylamine+Glycine=>ADP+Orthophosphate+5'-Phosphoribosylglycinamide (EC 6.3.4.13), encoded by purD. KEGG R04144.
- 5'-Phosphoribosylglycinamide + 10-Formyltetrahydrofolate => Tetrahydrofolate + 5'-Phosphoribosyl-N-formylglycinamide in the cytoplasmic. 10-Formyltetrahydrofolate+5'-Phosphoribosylglycinamide=>Tetrahydrofolate+5'-Phosphoribosyl-N-formylglycinamide (EC 2.1.2.2), encoded by purN. KEGG R04325.
- H2O + 5'-Phosphoribosyl-N-formylglycinamide + ATP + L-Glutamine => 2-(Formamido)-N1-(5'-phosphoribosyl)acetamidine + Orthophosphate + ADP + L-Glutamate in the cytoplasmic. ATP+5'-Phosphoribosyl-N-formylglycinamide+L-Glutamine+H2O=>ADP+Orthophosphate+2-(Formamido)-N1-(5'-phosphoribosyl)acetamidine+L-Glutamate (EC 6.3.5.3), encoded by purL. KEGG R04463.
- 2-(Formamido)-N1-(5'-phosphoribosyl)acetamidine + ATP => Aminoimidazole ribotide + Orthophosphate + ADP in the cytoplasmic. ATP+2-(Formamido)-N1-(5'-phosphoribosyl)acetamidine=>ADP+Orthophosphate+Aminoimidazoleribotide (EC 6.3.3.1), encoded by purM. KEGG R04208.
- H+ + Aminoimidazole ribotide + ATP + HCO3- => 5-Carboxyamino-1-(5-phospho-D-ribosyl)imidazole + Orthophosphate + ADP in the cytoplasmic. ATP+Aminoimidazoleribotide+HCO3-+H+=>ADP+Orthophosphate+5-Carboxyamino-1-(5-phospho-D-ribosyl)imidazole (EC 6.3.4.18), no gene assigned. KEGG R07404.
- 5-Carboxyamino-1-(5-phospho-D-ribosyl)imidazole => 1-(5-Phospho-D-ribosyl)-5-amino-4-imidazolecarboxylate in the cytoplasmic. 5-Carboxyamino-1-(5-phospho-D-ribosyl)imidazole=>1-(5-Phospho-D-ribosyl)-5-amino-4-imidazolecarboxylate (EC 5.4.99.18), encoded by purE. KEGG R07405.
- L-Aspartate + 1-(5-Phospho-D-ribosyl)-5-amino-4-imidazolecarboxylate + ATP <=> Orthophosphate + ADP + 1-(5'-Phosphoribosyl)-5-amino-4-(N-succinocarboxamide)-imidazole in the cytoplasmic. ATP+1-(5-Phospho-D-ribosyl)-5-amino-4-imidazolecarboxylate+L-Aspartate<=>ADP+Orthophosphate+1-(5'-Phosphoribosyl)-5-amino-4-(N-succinocarboxamide)-imidazole (EC 6.3.2.6), encoded by purC. KEGG R04591.
- 5-Phospho-alpha-D-ribose 1-diphosphate + Adenine => AMP + Diphosphate in the cytoplasmic. Adenine+5-Phospho-alpha-D-ribose1-diphosphate=>AMP+Diphosphate (EC 2.4.2.7), encoded by apt. KEGG R00190.
- alpha-D-Ribose 1-phosphate + Adenine <=> Adenosine + Orthophosphate in the cytoplasmic. Adenine+alpha-D-Ribose1-phosphate<=>Adenosine+Orthophosphate (EC 2.4.2.1), encoded by deoD or pnp. KEGG R01561.
- Xanthosine + Orthophosphate <=> alpha-D-Ribose 1-phosphate + Xanthine in the cytoplasmic. Xanthosine+Orthophosphate<=>Xanthine+alpha-D-Ribose1-phosphate (EC 2.4.2.1), encoded by deoD or pnp. KEGG R02297.
- alpha-D-Ribose 1-phosphate + Guanine <=> Orthophosphate + Guanosine in the cytoplasmic. Guanine+alpha-D-Ribose1-phosphate<=>Guanosine+Orthophosphate (EC 2.4.2.1, 2.4.2.15), encoded by deoD or pnp. KEGG R02147.
- D-Ribose 5-phosphate <=> alpha-D-Ribose 1-phosphate in the cytoplasmic. D-Ribose5-phosphate<=>alpha-D-Ribose1-phosphate (EC 5.4.2.2, 5.4.2.7), encoded by pgm or deoB. KEGG R01057.
- H2O + NAD+ + IMP => NADH + H+ + Xanthosine 5'-phosphate in the cytoplasmic. IMP+NAD++H2O=>Xanthosine5'-phosphate+NADH+H+ (EC 1.1.1.205), encoded by imdH. KEGG R01130.
- NH3 + ATP + Xanthosine 5'-phosphate => AMP + GMP + Diphosphate in the cytoplasmic. ATP+Xanthosine5'-phosphate+NH3=>AMP+Diphosphate+GMP (EC 6.3.4.1, 6.3.5.2), encoded by guaA. KEGG R01230.
- ATP + GMP <=> ADP + GDP in the cytoplasmic. ATP+GMP<=>ADP+GDP (EC 2.7.4.8), encoded by gmk. KEGG R00332.
- H2O + GMP => Orthophosphate + Guanosine in the cytoplasmic. GMP+H2O=>Guanosine+Orthophosphate (EC 3.1.3.5), encoded by spr1057. KEGG R01227.
- H2O + ATP + L-Glutamine + Xanthosine 5'-phosphate => AMP + GMP + L-Glutamate + Diphosphate in the cytoplasmic. ATP+Xanthosine5'-phosphate+L-Glutamine+H2O=>AMP+Diphosphate+GMP+L-Glutamate (EC 6.3.5.2), encoded by guaA. KEGG R01231.
- Diphosphate + Xanthosine 5'-phosphate => 5-Phospho-alpha-D-ribose 1-diphosphate + Xanthine in the cytoplasmic. Xanthosine5'-phosphate+Diphosphate=>Xanthine+5-Phospho-alpha-D-ribose1-diphosphate (EC 2.4.2.22, 2.4.2.8), encoded by hgt or xpt. KEGG R02142.
- H2O + Xanthosine 5'-phosphate => Xanthosine + Orthophosphate in the cytoplasmic. Xanthosine5'-phosphate+H2O=>Xanthosine+Orthophosphate (EC 3.1.3.5), encoded by spr1057. KEGG R02719.
- Phosphoenolpyruvate + GDP => Pyruvate + GTP in the cytoplasmic. GDP+Phosphoenolpyruvate=>GTP+Pyruvate (EC 2.7.1.40), encoded by pykF. KEGG R00430.
- Phosphoenolpyruvate + ADP => Pyruvate + ATP in the cytoplasmic. ADP+Phosphoenolpyruvate=>ATP+Pyruvate (EC 2.7.1.40), encoded by pykF. KEGG R00200.
- ATP + GDP <=> GTP + ADP in the cytoplasmic. ATP+GDP<=>ADP+GTP (EC 2.7.4.6), encoded by ndk. KEGG R00330.
- AMP + ATP => 2 ADP in the cytoplasmic. ATP+AMP=>2ADP (EC 2.7.4.3), encoded by adk. KEGG R00127.
- H2O + AMP => Adenosine + Orthophosphate in the cytoplasmic. AMP+H2O=>Adenosine+Orthophosphate (EC 3.1.3.5), encoded by spr1057. KEGG R00183.
- H2O + GTP => GMP + Diphosphate in the cytoplasmic. GTP+H2O=>GMP+Diphosphate (EC 3.6.1.19, 3.6.1.8), encoded by spr1695. KEGG R00426.
- H2O + ATP => Orthophosphate + ADP in the cytoplasmic. ATP+H2O=>ADP+Orthophosphate (EC 3.6.1.15, 3.6.1.3, 3.6.1.5, 3.6.1.8, 3.6.3.14, 3.6.4.1), encoded by atpC or atpD or trkH or atpB or atpH or atpF or atpE or atpA or atpG. KEGG R00086.

Genes: deoD, pnp, purM, adk, arcC, gmk, nrdD, guaA, nrdE, nrdF, purD, purL, purE, purA, prsA, prs, hgt, xpt, guaC, pykF, purF, ndk, purH, purN, pgm, deoB, spr1057, apt, spr1695, atpC, atpD, trkH, atpB, atpH, atpF, atpE, atpA, atpG, purC, purB, imdH

Subsystem: Purine metabolism